A KEGG organism pathway
Organism: Streptococcus ilei I-P16 (Prokaryotes > Bacteria > Bacilli > Streptococcus) (part 3 of 4)
Derived from the reference map by orthology, which does not show that the pathway is active here.

Further reactions:
  Uridine <=> alpha-D-Ribose 1-phosphate. Uridine + Orthophosphate <=> Uracil + alpha-D-Ribose 1-phosphate (R01876, EC 2.4.2.2). Catalysed by pyrimidine-nucleoside phosphorylase: deoA (N597_05730).
  Guanosine <=> alpha-D-Ribose 1-phosphate. Guanosine + Orthophosphate <=> Guanine + alpha-D-Ribose 1-phosphate (R02147, EC 2.4.2.1). Catalysed by purine-nucleoside phosphorylase: N597_03715; purine-nucleoside phosphorylase: N597_03725.
  5-Amino-6-(5'-phospho-D-ribitylamino)uracil <=> 5-Amino-6-(1-D-ribitylamino)uracil. 5-Amino-6-(5'-phospho-D-ribitylamino)uracil + H2O <=> 5-Amino-6-(1-D-ribitylamino)uracil + Orthophosphate (R07280, EC 3.1.3.104). Catalysed by 5-amino-6-(5-phospho-D-ribitylamino)uracil phosphatase: N597_01365.
  Riboflavin <=> FMN. ATP + Riboflavin <=> ADP + FMN (R00549, EC 2.7.1.26). Catalysed by riboflavin kinase / FMN adenylyltransferase: N597_03050.
  FMN <=> FAD. ATP + FMN <=> Diphosphate + FAD (R00161, EC 2.7.7.2). Catalysed by riboflavin kinase / FMN adenylyltransferase: N597_03050.
  Adenylyl-[sulfur-carrier protein] <=> Thiocarboxy-[sulfur-carrier protein]. [Enzyme]-S-sulfanylcysteine + Adenylyl-[sulfur-carrier protein] + Reduced acceptor <=> AMP + Thiocarboxy-[sulfur-carrier protein] + [Enzyme]-cysteine + Acceptor (R07461, EC 2.8.1.4). Catalysed by tRNA uracil 4-sulfurtransferase: N597_03475.
  Coproporphyrin III <=> Fe-coproporphyrin III. Fe-coproporphyrin III + 2 H+ <=> Coproporphyrin III + Fe2+ (R11329, EC 4.99.1.9). Catalysed by protoporphyrin/coproporphyrin ferrochelatase: N597_03285.
  Nicotinate D-ribonucleotide <=> Deamino-NAD+. ATP + Nicotinate D-ribonucleotide <=> Diphosphate + Deamino-NAD+ (R03005, EC 2.7.7.1, 2.7.7.18). Catalysed by nicotinate-nucleotide adenylyltransferase: nadD (N597_07145); HTH-type transcriptional regulator, transcriptional repressor of NAD biosynthesis genes: N597_08530.
  Deamino-NAD+ <=> NAD+. ATP + Deamino-NAD+ + Ammonia <=> AMP + Diphosphate + NAD+ (R00189, EC 6.3.1.5). Catalysed by NAD+ synthase: nadE (N597_01545).
  L-Leucine <=> 4-Methyl-2-oxopentanoate. L-Leucine + 2-Oxoglutarate <=> 4-Methyl-2-oxopentanoate + L-Glutamate (R01090, EC 2.6.1.42). Catalysed by branched-chain amino acid aminotransferase: N597_03900.
  Enzyme N6-(dihydrolipoyl)lysine <=> Enzyme N6-(lipoyl)lysine. Enzyme N6-(dihydrolipoyl)lysine + NAD+ <=> Enzyme N6-(lipoyl)lysine + NADH + H+ (R07618, EC 1.8.1.4). Catalysed by dihydrolipoyl dehydrogenase: N597_04145.
  D-Fructose 6-phosphate <=> D-Mannose 6-phosphate. D-Mannose 6-phosphate <=> D-Fructose 6-phosphate (R00772, EC 5.3.1.8). Catalysed by mannose-6-phosphate isomerase: N597_07255.
  Pyruvate <=> L-Alanine. L-Alanine + 2-Oxoglutarate <=> Pyruvate + L-Glutamate (R00258, EC 2.6.1.2). Catalysed by alanine-synthesizing transaminase: N597_07210.
  Anthraniloyl-CoA <=> 2-Methylquinolin-4-ol. Anthraniloyl-CoA + 2 Malonyl-CoA <=> 2-Methylquinolin-4-ol + 3 CO2 + 3 CoA (R12049, EC 2.3.1.-). Catalysed by acyl carrier protein: N597_01285, N597_09385.
  Indoleglycerol phosphate <=> Indole. Indoleglycerol phosphate <=> Indole + D-Glyceraldehyde 3-phosphate (R02340, EC 4.2.1.20). Catalysed by tryptophan synthase alpha chain: N597_05805; tryptophan synthase beta chain: N597_01925, N597_05810.
  5,10-Methylenetetrahydrofolate <=> 5-Methyltetrahydrofolate. 5-Methyltetrahydrofolate + NAD+ <=> 5,10-Methylenetetrahydrofolate + NADH + H+ (R07168, EC 1.5.1.54). Catalysed by methylenetetrahydrofolate reductase (NADH): N597_07425.
  Adenosine <=> Inosine. Adenosine + H2O <=> Inosine + Ammonia (R01560, EC 3.5.4.4). Catalysed by adenosine deaminase: N597_03415.
  Inosine <=> Hypoxanthine. Inosine + Orthophosphate <=> Hypoxanthine + alpha-D-Ribose 1-phosphate (R01863, EC 2.4.2.1). Catalysed by purine-nucleoside phosphorylase: N597_03715; purine-nucleoside phosphorylase: N597_03725.
  Thiamin monophosphate <=> Thiamine. Thiamin monophosphate + H2O <=> Thiamine + Orthophosphate (R02135, EC 3.1.3.100). Catalysed by ribosome biogenesis GTPase / thiamine phosphate phosphatase: N597_08140.
  Thiamine <=> Thiamin diphosphate. ATP + Thiamine <=> AMP + Thiamin diphosphate (R00619, EC 2.7.6.2). Catalysed by thiamine pyrophosphokinase: N597_08130.
  L-Threonine <=> 2-Oxobutanoate. L-Threonine <=> 2-Oxobutanoate + Ammonia (R00996, EC 4.3.1.19). Catalysed by threonine dehydratase: N597_01035.
  (Gal)1 (GlcNAc)2 (S)1 <=> (Gal)1 (GlcNAc)1 (S)1. G13074 + H2O <=> G01391 + N-Acetyl-D-glucosamine (R07809, EC 3.2.1.52). Catalysed by hexosaminidase: N597_00155, N597_00830.
  (Gal)1 (GlcNAc)2 (S)2 <=> (Gal)1 (GlcNAc)1 (S)1. G13073 + H2O <=> G01391 + N-Acetyl-D-glucosamine 6-sulfate (R07810, EC 3.2.1.52). Catalysed by hexosaminidase: N597_00155, N597_00830.
  O-Phospho-L-homoserine <=> L-Threonine. O-Phospho-L-homoserine + H2O <=> L-Threonine + Orthophosphate (R01466, EC 4.2.3.1). Catalysed by threonine synthase: N597_09765.
  L-Serine <=> Pyruvate. L-Serine <=> Pyruvate + Ammonia (R00220, EC 4.3.1.17, 4.3.1.19). Catalysed by L-serine dehydratase: N597_09015, N597_09020; threonine dehydratase: N597_01035.
  L-Glutamate + L-Cysteine <=> gamma-L-Glutamyl-L-cysteine. ATP + L-Glutamate + L-Cysteine <=> ADP + Orthophosphate + gamma-L-Glutamyl-L-cysteine (R00894, EC 6.3.2.2). Catalysed by glutamate---cysteine ligase: N597_00935, N597_08495.
  Decaprenol phosphate + UDP-N-acetyl-D-glucosamine <=> GlcNAc-pyrophosphoryldecaprenol. UDP-N-acetyl-D-glucosamine + Decaprenol phosphate <=> UMP + GlcNAc-pyrophosphoryldecaprenol (R12075, EC 2.7.8.35). Catalysed by UDP-GlcNAc:undecaprenyl-phosphate/decaprenyl-phosphate GlcNAc-1-phosphate transferase: N597_01075.
  S-Adenosyl-L-methionine <=> S-Adenosyl-L-homocysteine. S-Adenosyl-L-methionine + DNA cytosine <=> S-Adenosyl-L-homocysteine + 5-Methylcytosine in DNA (R04858, EC 2.1.1.37). Catalysed by DNA (cytosine-5)-methyltransferase 1: N597_01830.
  UMP <=> UDP. ATP + UMP <=> ADP + UDP (R00158, EC 2.7.4.22). Catalysed by uridylate kinase: pyrH (N597_06505).
  1D-myo-Inositol 3-phosphate <=> myo-Inositol. 1D-myo-Inositol 3-phosphate + H2O <=> myo-Inositol + Orthophosphate (R01187, EC 3.1.3.25). Catalysed by myo-inositol-1(or 4)-monophosphatase: N597_03065.
  Dihydrolipoylprotein <=> Lipoylprotein. Dihydrolipoylprotein + NAD+ <=> Lipoylprotein + NADH + H+ (R03815, EC 1.8.1.4). Catalysed by dihydrolipoyl dehydrogenase: N597_04145.
  1-Acyl-sn-glycerol 3-phosphate <=> Phosphatidate. Phosphatidate + CoA <=> 1-Acyl-sn-glycerol 3-phosphate + Acyl-CoA (R02241, EC 2.3.1.51). Catalysed by 1-acyl-sn-glycerol-3-phosphate acyltransferase: N597_02560.
  (S)-1-Pyrroline-5-carboxylate <=> L-Proline. L-Proline + NAD+ <=> (S)-1-Pyrroline-5-carboxylate + NADH + H+ (R01248, EC 1.5.1.2). Catalysed by pyrroline-5-carboxylate reductase: N597_03545.
  Prephenate <=> 3-(4-Hydroxyphenyl)pyruvate. Prephenate + NAD+ <=> 3-(4-Hydroxyphenyl)pyruvate + CO2 + NADH + H+ (R01728, EC 1.3.1.12). Catalysed by prephenate dehydrogenase: N597_05340.
  alpha-D-Glucose 6-phosphate <=> D-Glucose 1-phosphate. D-Glucose 1-phosphate <=> alpha-D-Glucose 6-phosphate (R00959, EC 5.4.2.2). Catalysed by phosphoglucomutase: N597_04015.
  Phosphatidate <=> CDP-diacylglycerol. CTP + Phosphatidate <=> Diphosphate + CDP-diacylglycerol (R01799, EC 2.7.7.41). Catalysed by phosphatidate cytidylyltransferase: N597_00780.
  L-Arogenate <=> L-Phenylalanine. L-Arogenate <=> L-Phenylalanine + H2O + CO2 (R00691, EC 4.2.1.51). Catalysed by prephenate dehydratase: N597_05320.
  N-Acylsphingosine <=> Glucosylceramide. UDP-glucose + N-Acylsphingosine <=> UDP + Glucosylceramide (R01497, EC 2.4.1.80). Catalysed by ceramide glucosyltransferase: N597_03860.
  UDP-N-acetyl-alpha-D-glucosamine <=> UDP-N-acetyl-D-mannosamine (R00420, EC 5.1.3.14). Catalysed by UDP-N-acetylglucosamine 2-epimerase (non-hydrolysing): N597_00215, N597_08690.
  UDP-alpha-D-galactose <=> UDP-alpha-D-galactofuranose (R00505, EC 5.4.99.9). Catalysed by UDP-galactopyranose mutase: N597_08660.
  D-Ribose 5-phosphate <=> 5-Phospho-alpha-D-ribose 1-diphosphate. ATP + D-Ribose 5-phosphate <=> AMP + 5-Phospho-alpha-D-ribose 1-diphosphate (R01049, EC 2.7.6.1). Catalysed by ribose-phosphate pyrophosphokinase: N597_03975, N597_09350.
  2-Oxoadipate <=> Glutaryl-CoA. 2-Oxoadipate + CoA + NAD+ <=> Glutaryl-CoA + CO2 + NADH + H+ (R01933, EC 1.2.1.-). Catalysed by dihydrolipoyl dehydrogenase: N597_04145.
  Malonyl-[acyl-carrier protein] + Hexadecanoyl-[acp] <=> 3-Oxostearoyl-[acp]. Hexadecanoyl-[acp] + Malonyl-[acyl-carrier protein] <=> 3-Oxostearoyl-[acp] + Acyl-carrier protein + CO2 (R07762, EC 2.3.1.179). Catalysed by 3-oxoacyl-[acyl-carrier-protein] synthase II: N597_01305.
  3-Oxostearoyl-[acp] <=> (3R)-3-Hydroxyoctadecanoyl-[acyl-carrier protein]. 3-Oxostearoyl-[acp] + NADPH + H+ <=> (3R)-3-Hydroxyoctadecanoyl-[acyl-carrier protein] + NADP+ (R07763, EC 1.1.1.100). Catalysed by 3-oxoacyl-[acyl-carrier protein] reductase: N597_01300, fabG.
  (3R)-3-Hydroxyoctadecanoyl-[acyl-carrier protein] <=> (2E)-Octadecenoyl-[acp]. (3R)-3-Hydroxyoctadecanoyl-[acyl-carrier protein] <=> (2E)-Octadecenoyl-[acp] + H2O (R07764, EC 2.3.1.-, 4.2.1.-). Catalysed by 3-hydroxyacyl-[acyl-carrier-protein] dehydratase: N597_01315.
  (2E)-Octadecenoyl-[acp] <=> Octadecanoyl-[acyl-carrier protein]. (2E)-Octadecenoyl-[acp] + NADH + H+ <=> Octadecanoyl-[acyl-carrier protein] + NAD+ (R07765, EC 1.3.1.9). Catalysed by enoyl-[acyl-carrier protein] reductase II: N597_01290.
  Octanoic acid <=> [Lipoyl-carrier protein E2]-N6-octanoyl-L-lysine. ATP + Octanoic acid + Lipoyl-carrier protein E2 <=> [Lipoyl-carrier protein E2]-N6-octanoyl-L-lysine + AMP + Diphosphate (R12429, EC 6.3.1.20). Catalysed by lipoate---protein ligase: N597_04150.
  Retinol <=> Retinal. Retinol + NAD+ <=> Retinal + NADH + H+ (R02124, EC 1.1.1.1). Catalysed by alcohol dehydrogenase, propanol-preferring: N597_01360.
  CoA <=> Acyl-carrier protein. CoA + Apo-[acyl-carrier protein] <=> Adenosine 3',5'-bisphosphate + Acyl-carrier protein (R01625, EC 2.7.8.7). Catalysed by holo-[acyl-carrier protein] synthase: N597_07240.
  Propanoyl-CoA <=> Propanoyl phosphate. Propanoyl-CoA + Orthophosphate <=> Propanoyl phosphate + CoA (R00921, EC 2.3.1.8). Catalysed by phosphate acetyltransferase: eutD; putative phosphotransacetylase: N597_05090.
  L-Glutamate <=> L-Glutamine. L-Glutamine + H2O <=> L-Glutamate + Ammonia (R00256, EC 6.3.5.5). Catalysed by carbamoyl-phosphate synthase large subunit: N597_04650; carbamoyl-phosphate synthase small subunit: N597_04655.
  L-Glutamate <=> D-Glutamate (R00260, EC 5.1.1.3). Catalysed by glutamate racemase: N597_06845.
  Pyridoxine <=> Pyridoxine phosphate. ATP + Pyridoxine <=> ADP + Pyridoxine phosphate (R01909, EC 2.7.1.35). Catalysed by pyridoxine kinase: N597_00840.
  Ammonia <=> Carbamoyl phosphate. ATP + Ammonia + HCO3- <=> ADP + Carbamoyl phosphate + H2O (R00150, EC 2.7.2.2). Catalysed by carbamate kinase: N597_02615.
  Pyruvate <=> Acetyl phosphate. Pyruvate + Orthophosphate + Oxygen <=> Acetyl phosphate + Hydrogen peroxide + CO2 (R00207, EC 1.2.3.3). Catalysed by pyruvate oxidase: N597_07495.
  Acetyl phosphate <=> Acetate. Acetyl phosphate + H2O <=> Acetate + Orthophosphate (R00317, EC 3.6.1.7). Catalysed by acylphosphatase: N597_06880.
  Pyruvate <=> Acetyl-CoA. Pyruvate + CoA + NAD+ <=> Acetyl-CoA + CO2 + NADH + H+ (R00209, EC 1.2.1.104). Catalysed by pyruvate dehydrogenase E1 component subunit alpha: N597_04130; pyruvate dehydrogenase E1 component subunit beta: N597_04135; dihydrolipoyl dehydrogenase: N597_04145; pyruvate dehydrogenase E2 component (dihydrolipoyllysine-residue acetyltransferase): N597_04140.
  Pyruvate <=> Acetyl-CoA. Acetyl-CoA + Formate <=> CoA + Pyruvate (R00212, EC 2.3.1.54). Catalysed by formate C-acetyltransferase: N597_07910.
  Pyruvate <=> (S)-Lactate. (S)-Lactate + NAD+ <=> Pyruvate + NADH + H+ (R00703, EC 1.1.1.27). Catalysed by L-lactate dehydrogenase: N597_03930.
  Pyruvate <=> L-Cysteine. L-Cysteine + H2O <=> Hydrogen sulfide + Pyruvate + Ammonia (R00782, EC 4.4.1.13). Catalysed by cysteine-S-conjugate beta-lyase: N597_06665.
  L-Cystine <=> Thiocysteine. L-Cystine + H2O <=> Pyruvate + Ammonia + Thiocysteine (R02408, EC 4.4.1.13). Catalysed by cysteine-S-conjugate beta-lyase: N597_06665.
  D-Alanine <=> D-Alanyl-D-alanine. ATP + 2 D-Alanine <=> ADP + Orthophosphate + D-Alanyl-D-alanine (R01150, EC 6.3.2.4). Catalysed by D-alanine-D-alanine ligase: N597_02435.
  D-Alanine <=> O-D-Alanyl-poly(ribitol phosphate). ATP + D-Alanine + Poly(ribitol phosphate) <=> AMP + Diphosphate + O-D-Alanyl-poly(ribitol phosphate) (R02718, EC 6.1.1.13). Catalysed by D-alanine--poly(phosphoribitol) ligase subunit 1: N597_08930; D-alanine--poly(phosphoribitol) ligase subunit 2: N597_08920.
  L-Cysteine + [Enzyme]-cysteine <=> [Enzyme]-S-sulfanylcysteine. [Enzyme]-cysteine + L-Cysteine <=> [Enzyme]-S-sulfanylcysteine + L-Alanine (R07460, EC 2.8.1.7). Catalysed by cysteine desulfurase: N597_03470, N597_03970.
  Phosphoenolpyruvate <=> Pyruvate. Nucleoside triphosphate + Pyruvate <=> NDP + Phosphoenolpyruvate (R02320, EC 2.7.1.40). Catalysed by pyruvate kinase: N597_03005.
  L-Threonine <=> L-Threonine O-3-phosphate. L-Threonine + ATP <=> L-Threonine O-3-phosphate + ADP (R06531, EC 2.7.1.177). Catalysed by L-threonine kinase: N597_05170.
  L-Threonine O-3-phosphate <=> D-1-Aminopropan-2-ol O-phosphate. L-Threonine O-3-phosphate <=> D-1-Aminopropan-2-ol O-phosphate + CO2 (R06530, EC 4.1.1.81). Catalysed by threonine-phosphate decarboxylase: N597_05175.
  2-Oxoglutarate <=> Succinyl-CoA. 2-Oxoglutarate + CoA + NAD+ <=> Succinyl-CoA + CO2 + NADH + H+ (R08549, EC 1.2.1.105). Catalysed by dihydrolipoyl dehydrogenase: N597_04145.
  2-Hydroxy-6-oxoocta-2,4,7-trienoate <=> 3-Vinylcatechol. 3-Vinylcatechol + Oxygen <=> 2-Hydroxy-6-oxoocta-2,4,7-trienoate (R05404, EC 1.13.11.2). Catalysed by catechol 2,3-dioxygenase: N597_05860.
  D-Ribulose 5-phosphate <=> D-Ribitol 5-phosphate. D-Ribitol 5-phosphate + NADP+ <=> D-Ribulose 5-phosphate + NADPH + H+ (R01525, EC 1.1.1.405). Catalysed by ribitol-5-phosphate 2-dehydrogenase (NADP+): N597_08675.
  GTP <=> Guanosine 3'-diphosphate 5'-triphosphate. ATP + GTP <=> AMP + Guanosine 3'-diphosphate 5'-triphosphate (R00429, EC 2.7.6.5). Catalysed by GTP diphosphokinase / guanosine-3',5'-bis(diphosphate) 3'-diphosphatase: N597_00540; GTP pyrophosphokinase: N597_03985.
  Guanosine 3',5'-bis(diphosphate) <=> GDP. Guanosine 3',5'-bis(diphosphate) + H2O <=> GDP + Diphosphate (R00336, EC 3.1.7.2). Catalysed by GTP diphosphokinase / guanosine-3',5'-bis(diphosphate) 3'-diphosphatase: N597_00540.
  GDP <=> GTP. GTP + Pyruvate <=> GDP + Phosphoenolpyruvate (R00430, EC 2.7.1.40). Catalysed by pyruvate kinase: N597_03005.
  Guanine <=> GMP. GMP + Diphosphate <=> Guanine + 5-Phospho-alpha-D-ribose 1-diphosphate (R01229, EC 2.4.2.22, 2.4.2.8). Catalysed by hypoxanthine phosphoribosyltransferase: N597_09200; xanthine phosphoribosyltransferase: N597_04350.
  Xanthine <=> Xanthosine 5'-phosphate. Xanthosine 5'-phosphate + Diphosphate <=> Xanthine + 5-Phospho-alpha-D-ribose 1-diphosphate (R02142, EC 2.4.2.22, 2.4.2.8). Catalysed by hypoxanthine phosphoribosyltransferase: N597_09200; xanthine phosphoribosyltransferase: N597_04350.
  Xanthosine <=> Xanthine. Xanthosine + Orthophosphate <=> Xanthine + alpha-D-Ribose 1-phosphate (R02297, EC 2.4.2.1). Catalysed by purine-nucleoside phosphorylase: N597_03715; purine-nucleoside phosphorylase: N597_03725.
  dGTP <=> dGMP. dGTP + H2O <=> dGMP + Diphosphate (R01855, EC 3.6.1.-). Catalysed by XTP/dITP diphosphohydrolase: N597_06840.
  Deoxyguanosine <=> Guanine. Deoxyguanosine + Orthophosphate <=> Guanine + 2-Deoxy-D-ribose 1-phosphate (R01969, EC 2.4.2.1). Catalysed by purine-nucleoside phosphorylase: N597_03715; purine-nucleoside phosphorylase: N597_03725.
  GTP <=> dGTP. GTP + Formate <=> dGTP + CO2 + H2O (R11633, EC 1.1.98.6). Catalysed by ribonucleoside-triphosphate reductase (formate): N597_09745.
  Dihydrofolate <=> Folate. Dihydrofolate + NAD+ <=> Folate + NADH + H+ (R02235, EC 1.5.1.3). Catalysed by dihydrofolate reductase: N597_04495.
  Folate <=> Tetrahydrofolate. Tetrahydrofolate + 2 NAD+ <=> Folate + 2 NADH + 2 H+ (R00937, EC 1.5.1.3). Catalysed by dihydrofolate reductase: N597_04495.
  Tetrahydrofolate <=> Folinic acid. Folinic acid + L-Glutamate <=> Tetrahydrofolate + N-Formyl-L-glutamate (R03189, EC 2.1.2.5). Catalysed by glutamate formiminotransferase / 5-formyltetrahydrofolate cyclo-ligase: N597_07385.
  Folinic acid <=> 5,10-Methenyltetrahydrofolate. ATP + Folinic acid + H+ <=> ADP + Orthophosphate + 5,10-Methenyltetrahydrofolate (R02301, EC 6.3.3.2). Catalysed by glutamate formiminotransferase / 5-formyltetrahydrofolate cyclo-ligase: N597_07385; 5-formyltetrahydrofolate cyclo-ligase: N597_08390.
  Tetrahydrofolate <=> 10-Formyltetrahydrofolate. L-Methionyl-tRNA + 10-Formyltetrahydrofolate <=> Tetrahydrofolate + N-Formylmethionyl-tRNA (R03940, EC 2.1.2.9). Catalysed by methionyl-tRNA formyltransferase: N597_01615.
  Tetrahydrofolate <=> 5,10-Methenyltetrahydrofolate. 5'-Phosphoribosylglycinamide + 5,10-Methenyltetrahydrofolate + H2O <=> 5'-Phosphoribosyl-N-formylglycinamide + Tetrahydrofolate (R04326, EC 2.1.2.2). Catalysed by phosphoribosylglycinamide formyltransferase 1: N597_09410.
  Folate <=> Tetrahydrofolate. Tetrahydrofolate + 2 NADP+ <=> Folate + 2 NADPH + 2 H+ (R00940, EC 1.5.1.3). Catalysed by dihydrofolate reductase: N597_04495.
  Dihydrofolate <=> Folate. Dihydrofolate + NADP+ <=> Folate + NADPH + H+ (R02236, EC 1.5.1.3). Catalysed by dihydrofolate reductase: N597_04495.
  Adenosine <=> Adenine. Adenosine + Orthophosphate <=> Adenine + alpha-D-Ribose 1-phosphate (R01561, EC 2.4.2.1). Catalysed by purine-nucleoside phosphorylase: N597_03715; purine-nucleoside phosphorylase: N597_03725.
  AMP <=> Adenine. AMP + Diphosphate <=> Adenine + 5-Phospho-alpha-D-ribose 1-diphosphate (R00190, EC 2.4.2.7). Catalysed by adenine phosphoribosyltransferase: N597_03400.
  dATP <=> dADP. dATP + Pyruvate <=> dADP + Phosphoenolpyruvate (R01138, EC 2.7.1.40). Catalysed by pyruvate kinase: N597_03005.
  dADP <=> dAMP. ATP + dAMP <=> ADP + dADP (R01547, EC 2.7.4.3). Catalysed by adenylate kinase: N597_09925.
  Deoxyadenosine <=> Deoxyinosine. Deoxyadenosine + H2O <=> Deoxyinosine + Ammonia (R02556, EC 3.5.4.4). Catalysed by adenosine deaminase: N597_03415.
  Deoxyadenosine <=> Adenine. Deoxyadenosine + Orthophosphate <=> Adenine + 2-Deoxy-D-ribose 1-phosphate (R02557, EC 2.4.2.1). Catalysed by purine-nucleoside phosphorylase: N597_03715; purine-nucleoside phosphorylase: N597_03725.
  ATP <=> dATP. ATP + Formate <=> dATP + CO2 + H2O (R11634, EC 1.1.98.6). Catalysed by ribonucleoside-triphosphate reductase (formate): N597_09745.
  L-Methionine <=> L-Methionine S-oxide. L-Methionine + Thioredoxin disulfide + H2O <=> L-Methionine S-oxide + Thioredoxin (R02025, EC 1.8.4.14). Catalysed by L-methionine (R)-S-oxide reductase: N597_03160.
  Cob(I)yrinate a,c diamide <=> Adenosyl cobyrinate a,c diamide. Cob(I)yrinate a,c diamide + ATP <=> Adenosyl cobyrinate a,c diamide + Triphosphate (R05220, EC 2.5.1.17). Catalysed by cob(I)alamin adenosyltransferase: N597_04970, N597_05160.
  1-(5'-Phosphoribosyl)-5-amino-4-imidazolecarboxamide <=> 5-Amino-4-imidazolecarboxyamide. 1-(5'-Phosphoribosyl)-5-amino-4-imidazolecarboxamide + Diphosphate <=> 5-Amino-4-imidazolecarboxyamide + 5-Phospho-alpha-D-ribose 1-diphosphate (R04378, EC 2.4.2.7). Catalysed by adenine phosphoribosyltransferase: N597_03400.
  Hypoxanthine <=> Deoxyinosine. Deoxyinosine + Orthophosphate <=> Hypoxanthine + 2-Deoxy-D-ribose 1-phosphate (R02748, EC 2.4.2.1). Catalysed by purine-nucleoside phosphorylase: N597_03715; purine-nucleoside phosphorylase: N597_03725.
  IMP <=> Hypoxanthine. IMP + Diphosphate <=> Hypoxanthine + 5-Phospho-alpha-D-ribose 1-diphosphate (R01132, EC 2.4.2.8). Catalysed by hypoxanthine phosphoribosyltransferase: N597_09200.
  IMP <=> GMP. IMP + Ammonia + NADP+ <=> GMP + NADPH + H+ (R01134, EC 1.7.1.7). Catalysed by GMP reductase: N597_04355.
  Dimethylallyl diphosphate <=> tRNA containing 6-isopentenyladenosine. Dimethylallyl diphosphate + tRNA adenine <=> Diphosphate + tRNA containing 6-isopentenyladenosine (R01122, EC 2.5.1.75). Catalysed by tRNA dimethylallyltransferase: N597_03345.
  3-Methyl-2-oxobutanoic acid <=> L-Valine. L-Valine + Pyruvate <=> 3-Methyl-2-oxobutanoic acid + L-Alanine (R01215, EC 2.6.1.66). Catalysed by alanine-synthesizing transaminase: N597_07210.
  2-Oxobutanoate <=> Propanoyl-CoA. 2-Oxobutanoate + CoA <=> Propanoyl-CoA + Formate (R06987, EC 2.3.1.54). Catalysed by formate C-acetyltransferase: N597_07910.
  D-Fructose <=> D-Fructose 6-phosphate. ATP + D-Fructose <=> ADP + D-Fructose 6-phosphate (R00760, EC 2.7.1.4). Catalysed by fructokinase: N597_07275.
  D-Fructose 1-phosphate <=> Glycerone phosphate. D-Fructose 1-phosphate <=> Glycerone phosphate + D-Glyceraldehyde (R02568, EC 4.1.2.13). Catalysed by fructose-bisphosphate aldolase, class II: N597_00875.
  D-Fructose 1-phosphate <=> D-Fructose 1,6-bisphosphate. ATP + D-Fructose 1-phosphate <=> ADP + D-Fructose 1,6-bisphosphate (R13203, EC 2.7.1.56). Catalysed by 1-phosphofructokinase: N597_04560.
  D-Mannose <=> D-Mannose 6-phosphate. Protein N(pi)-phospho-L-histidine + D-Mannose <=> Protein histidine + D-Mannose 6-phosphate (R02630, EC 2.7.1.191). Catalysed by mannose PTS system EIIA component: N597_09475; mannose PTS system EIIAB component: N597_01355; mannose PTS system EIIC component: N597_00380, N597_01350, N597_09465; mannose PTS system EIID component: N597_01345, N597_09470.
  D-Fructose <=> D-Fructose 1-phosphate. Protein N(pi)-phospho-L-histidine + D-Fructose <=> Protein histidine + D-Fructose 1-phosphate (R03232, EC 2.7.1.202). Catalysed by fructose PTS system EIIBC or EIIC component: N597_04555.
  alpha-D-Glucose <=> beta-D-Glucose (R01602, EC 5.1.3.3). Catalysed by aldose 1-epimerase: N597_09485.
  beta-D-Glucose <=> beta-D-Glucose 6-phosphate. ATP + beta-D-Glucose <=> ADP + beta-D-Glucose 6-phosphate (R01600, EC 2.7.1.2). Catalysed by glucokinase: N597_04510.
  alpha-D-Glucose <=> Dextrin. Dextrin + H2O <=> D-Glucose + Dextrin (R01791, EC 3.2.1.10). Catalysed by oligo-1,6-glucosidase: N597_07715.
  CMP <=> Cytidine. CMP + H2O <=> Cytidine + Orthophosphate (R00511, EC 3.1.3.-). Catalysed by pyrimidine 5'-nucleotidase: N597_04610.
  Cytidine <=> Uridine. Cytidine + H2O <=> Uridine + Ammonia (R01878, EC 3.5.4.5). Catalysed by cytidine deaminase: N597_01775, N597_05720.
  Cytidine <=> Cytosine. Cytidine + Orthophosphate <=> Cytosine + alpha-D-Ribose 1-phosphate (R02296, EC 2.4.2.2). Catalysed by pyrimidine-nucleoside phosphorylase: deoA.
  CMP <=> Cytidine. ATP + Cytidine <=> ADP + CMP (R00513, EC 2.7.1.48). Catalysed by uridine kinase: N597_03150.
  CMP <=> Cytidine. UTP + Cytidine <=> UDP + CMP (R00516). Catalysed by uridine kinase: N597_03150.
  CMP <=> Cytidine. GTP + Cytidine <=> GDP + CMP (R00517, EC 2.7.1.48). Catalysed by uridine kinase: N597_03150.
  CMP <=> Cytidine. dATP + Cytidine <=> dADP + CMP (R01548). Catalysed by uridine kinase: N597_03150.
  CMP <=> Cytidine. dGTP + Cytidine <=> dGDP + CMP (R02091). Catalysed by uridine kinase: N597_03150.
  CMP <=> Cytidine. dCTP + Cytidine <=> dCDP + CMP (R02371). Catalysed by uridine kinase: N597_03150.
  CMP <=> Cytidine. dUTP + Cytidine <=> dUDP + CMP (R02372). Catalysed by uridine kinase: N597_03150.
  CDP <=> CMP. ATP + CMP <=> ADP + CDP (R00512, EC 2.7.4.25). Catalysed by CMP/dCMP kinase: N597_05515.
  dUDP <=> dUMP. ATP + dUMP <=> ADP + dUDP (R02098, EC 2.7.4.9). Catalysed by dTMP kinase: N597_06605.
  dUMP <=> dCMP. dCMP + H2O <=> dUMP + Ammonia (R01663, EC 3.5.4.12). Catalysed by dCMP deaminase: N597_05495.
  dUTP <=> UTP. UTP + Formate <=> dUTP + CO2 + H2O (R11635, EC 1.1.98.6). Catalysed by ribonucleoside-triphosphate reductase (formate): N597_09745.
  CTP <=> dCTP. CTP + Formate <=> dCTP + CO2 + H2O (R11636, EC 1.1.98.6). Catalysed by ribonucleoside-triphosphate reductase (formate): N597_09745.
  L-Serine <=> Dehydroalanine. L-Serine <=> Dehydroalanine + H2O (R00590, EC 4.3.1.17). Catalysed by L-serine dehydratase: N597_09015, N597_09020.
  L-Serine <=> 5,10-Methylenetetrahydromethanopterin. L-Serine + 5,6,7,8-Tetrahydromethanopterin <=> 5,10-Methylenetetrahydromethanopterin + Glycine + H2O (R09099, EC 2.1.2.1). Catalysed by glycine hydroxymethyltransferase: N597_04305.
  Chitobiose <=> N-Acetyl-D-glucosamine. Chitobiose + H2O <=> 2 N-Acetyl-D-glucosamine (R00022, EC 3.2.1.52). Catalysed by beta-N-acetylhexosaminidase: N597_03220; hexosaminidase: N597_00155, N597_00830.
  Uroporphyrinogen I <=> Coproporphyrinogen I. Uroporphyrinogen I <=> Coproporphyrinogen I + 4 CO2 (R04972, EC 4.1.1.37). Catalysed by uroporphyrinogen decarboxylase: N597_00725.
  Hydroxyproline <=> L-1-Pyrroline-3-hydroxy-5-carboxylate. Hydroxyproline + NAD+ <=> L-1-Pyrroline-3-hydroxy-5-carboxylate + NADH + H+ (R03291, EC 1.5.1.2). Catalysed by pyrroline-5-carboxylate reductase: N597_03545.
  Hydroxyproline <=> L-1-Pyrroline-3-hydroxy-5-carboxylate. Hydroxyproline + NADP+ <=> L-1-Pyrroline-3-hydroxy-5-carboxylate + NADPH + H+ (R03293, EC 1.5.1.2). Catalysed by pyrroline-5-carboxylate reductase: N597_03545.
  alpha-D-Ribose 1-phosphate <=> D-Ribose 5-phosphate (R01057, EC 5.4.2.2, 5.4.2.7). Catalysed by phosphoglucomutase: N597_04015; phosphopentomutase: N597_03705.
  UMP <=> Uridine. UMP + H2O <=> Uridine + Orthophosphate (R00963, EC 3.1.3.-). Catalysed by pyrimidine 5'-nucleotidase: N597_04610.
  UMP <=> Uracil. UMP + Diphosphate <=> Uracil + 5-Phospho-alpha-D-ribose 1-diphosphate (R00966, EC 2.4.2.9). Catalysed by uracil phosphoribosyltransferase: N597_06655; pyrimidine operon attenuation protein / uracil phosphoribosyltransferase: N597_04665.
  UMP <=> Uridine. UTP + Uridine <=> UDP + UMP (R00967). Catalysed by uridine kinase: N597_03150.
  UMP <=> Uridine. GTP + Uridine <=> GDP + UMP (R00968, EC 2.7.1.48). Catalysed by uridine kinase: N597_03150.
  UMP <=> Uridine. ITP + Uridine <=> IDP + UMP (R00970). Catalysed by uridine kinase: N597_03150.
  UMP <=> Uridine. dGTP + Uridine <=> dGDP + UMP (R01880). Catalysed by uridine kinase: N597_03150.
  UMP <=> Uridine. dTTP + Uridine <=> dTDP + UMP (R02097). Catalysed by uridine kinase: N597_03150.
  UMP <=> Uridine. dCTP + Uridine <=> dCDP + UMP (R02327). Catalysed by uridine kinase: N597_03150.
  UMP <=> Uridine. dUTP + Uridine <=> dUDP + UMP (R02332). Catalysed by uridine kinase: N597_03150.
  Thiamin diphosphate <=> Thiamin monophosphate. Thiamin diphosphate + H2O <=> Thiamin monophosphate + Orthophosphate (R00615, EC 3.6.1.-). Catalysed by ribosome biogenesis GTPase / thiamine phosphate phosphatase: N597_08140.
  Thiamin diphosphate <=> Thiamin triphosphate. Thiamin diphosphate + ADP <=> Thiamin triphosphate + AMP (R11319, EC 2.7.4.3). Catalysed by adenylate kinase: N597_09925.
  Inositol 1-phosphate <=> myo-Inositol. Inositol 1-phosphate + H2O <=> myo-Inositol + Orthophosphate (R01185, EC 3.1.3.25). Catalysed by myo-inositol-1(or 4)-monophosphatase: N597_03065.
  Menaquinone <=> Menaquinol. Menaquinone + H+ + NADH <=> Menaquinol + NAD+ (R02964, EC 1.6.5.2). Catalysed by NAD(P)H dehydrogenase (quinone): N597_04730.
  UDP-N-acetylmuramoyl-L-alanyl-gamma-D-glutamyl-meso-2,6-diaminopimelate <=> UDP-N-acetylmuramoyl-L-alanyl-D-glutamyl-6-carboxy-L-lysyl-D-alanyl-D-alanine. ATP + UDP-N-acetylmuramoyl-L-alanyl-gamma-D-glutamyl-meso-2,6-diaminopimelate + D-Alanyl-D-alanine <=> ADP + Orthophosphate + UDP-N-acetylmuramoyl-L-alanyl-D-glutamyl-6-carboxy-L-lysyl-D-alanyl-D-alanine (R04617, EC 6.3.2.10). Catalysed by UDP-N-acetylmuramoyl-tripeptide--D-alanyl-D-alanine ligase: N597_02440.
  UDP-N-acetylmuramoyl-L-alanyl-D-glutamyl-6-carboxy-L-lysyl-D-alanyl-D-alanine <=> Undecaprenyl-diphospho-N-acetylmuramoyl-L-alanyl-D-glutamyl-meso-2,6-diaminopimeloyl-D-alanyl-D-alanine. UDP-N-acetylmuramoyl-L-alanyl-D-glutamyl-6-carboxy-L-lysyl-D-alanyl-D-alanine + di-trans,poly-cis-Undecaprenyl phosphate <=> UMP + Undecaprenyl-diphospho-N-acetylmuramoyl-L-alanyl-D-glutamyl-meso-2,6-diaminopimeloyl-D-alanyl-D-alanine (R05630, EC 2.7.8.13). Catalysed by phospho-N-acetylmuramoyl-pentapeptide-transferase: N597_01510.
  Undecaprenyl-diphospho-N-acetylmuramoyl-L-alanyl-D-glutamyl-meso-2,6-diaminopimeloyl-D-alanyl-D-alanine <=> Undecaprenyl-diphospho-N-acetylmuramoyl-(N-acetylglucosamine)-L-alanyl-D-glutamyl-meso-2,6-diaminopimeloyl-D-alanyl-D-alanine. Undecaprenyl-diphospho-N-acetylmuramoyl-L-alanyl-D-glutamyl-meso-2,6-diaminopimeloyl-D-alanyl-D-alanine + UDP-N-acetyl-alpha-D-glucosamine <=> Undecaprenyl-diphospho-N-acetylmuramoyl-(N-acetylglucosamine)-L-alanyl-D-glutamyl-meso-2,6-diaminopimeloyl-D-alanyl-D-alanine + UDP (R05032, EC 2.4.1.227). Catalysed by UDP-N-acetylglucosamine--N-acetylmuramyl-(pentapeptide) pyrophosphoryl-undecaprenol N-acetylglucosamine transferase: N597_01985.
  Sucrose <=> D-Glucose + D-Fructose. Sucrose + H2O <=> D-Fructose + D-Glucose (R00801, EC 3.2.1.10, 3.2.1.26). Catalysed by oligo-1,6-glucosidase: N597_07715; beta-fructofuranosidase: N597_07285.
  Sucrose <=> D-Glucose 1-phosphate. Sucrose + Orthophosphate <=> D-Fructose + D-Glucose 1-phosphate (R00803, EC 2.4.1.7). Catalysed by sucrose phosphorylase: N597_03215.
  O-Succinyl-L-homoserine <=> 2-Oxobutanoate. O-Succinyl-L-homoserine + H2O <=> 2-Oxobutanoate + Succinate + Ammonia (R00999, EC 2.5.1.48). Catalysed by cystathionine gamma-synthase: N597_06670.
  O-Succinyl-L-homoserine <=> L-Homocysteine. O-Succinyl-L-homoserine + Hydrogen sulfide <=> L-Homocysteine + Succinate (R01288, EC 2.5.1.48). Catalysed by cystathionine gamma-synthase: N597_06670.
  Nicotinate D-ribonucleotide <=> Nicotinate. Nicotinate D-ribonucleotide + Diphosphate + ADP + Orthophosphate <=> Nicotinate + 5-Phospho-alpha-D-ribose 1-diphosphate + ATP + H2O + H+ (R01724, EC 6.3.4.21). Catalysed by nicotinate phosphoribosyltransferase: N597_01540.
  Nicotinate D-ribonucleoside <=> Nicotinate. Nicotinate D-ribonucleoside + Orthophosphate <=> Nicotinate + alpha-D-Ribose 1-phosphate + H+ (R02295, EC 2.4.2.1). Catalysed by purine-nucleoside phosphorylase: N597_03715; purine-nucleoside phosphorylase: N597_03725.
  NAD+ <=> NADP+. ATP + NAD+ <=> ADP + NADP+ (R00104, EC 2.7.1.23). Catalysed by NAD+ kinase: N597_03990.
  NAD+ <=> Nicotinamide. NAD+ + Histone N6-acetyl-L-lysine + H2O <=> Nicotinamide + Histone-L-lysine + O-Acetyl-ADP-ribose + H+ (R10633, EC 2.3.1.286). Catalysed by NAD-dependent protein deacetylase/lipoamidase: N597_03735.
  NAD+ <=> Nicotinamide. NAD+ + Protein N6-acetyl-L-lysine + H2O <=> Nicotinamide + Protein lysine + O-Acetyl-ADP-ribose + H+ (R10634, EC 2.3.1.286). Catalysed by NAD-dependent protein deacetylase/lipoamidase: N597_03735.
  dGDP <=> dGTP. dGTP + Pyruvate <=> dGDP + Phosphoenolpyruvate (R01858, EC 2.7.1.40). Catalysed by pyruvate kinase: N597_03005.
  dGDP <=> dGMP. ATP + dGMP <=> ADP + dGDP (R02090, EC 2.7.4.8). Catalysed by guanylate kinase: N597_01600.
  dCDP <=> dCMP. ATP + dCMP <=> ADP + dCDP (R01665, EC 2.7.4.25). Catalysed by CMP/dCMP kinase: N597_05515.
  L-Alanine <=> Pyruvate. L-Alanine + NAD+ + H2O <=> Pyruvate + Ammonia + NADH + H+ (R00396, EC 1.4.1.1). Catalysed by alanine dehydrogenase: N597_06480.
  L-Alanine <=> D-Alanine (R00401, EC 5.1.1.1). Catalysed by alanine racemase: N597_07235.
  2,3-Dihydroxytoluene <=> 2-Hydroxy-6-keto-2,4-heptadienoate. 2,3-Dihydroxytoluene + Oxygen <=> 2-Hydroxy-6-keto-2,4-heptadienoate (R04089, EC 1.13.11.2). Catalysed by catechol 2,3-dioxygenase: N597_05860.
  L-Citrulline <=> L-Arginine. L-Arginine + H2O <=> L-Citrulline + Ammonia (R00552, EC 3.5.3.6). Catalysed by arginine deiminase: N597_02605.
  Indole <=> L-Tryptophan. L-Serine + Indole <=> L-Tryptophan + H2O (R00674, EC 4.2.1.20). Catalysed by tryptophan synthase alpha chain: N597_05805; tryptophan synthase beta chain: N597_01925, N597_05810.
  Pyridoxamine phosphate <=> Pyridoxamine. ATP + Pyridoxamine <=> ADP + Pyridoxamine phosphate (R02493, EC 2.7.1.35). Catalysed by pyridoxine kinase: N597_00840.
  O-Phospho-L-serine <=> L-Cysteine. O-Phospho-L-serine + Hydrogen sulfide <=> L-Cysteine + Orthophosphate (R07274, EC 2.5.1.47). Catalysed by cysteine synthase: N597_01660.
  Thymine <=> Thymidine. Thymidine + Orthophosphate <=> Thymine + 2-Deoxy-D-ribose 1-phosphate (R01570, EC 2.4.2.2). Catalysed by pyrimidine-nucleoside phosphorylase: deoA.
  Thymidine <=> dTMP. ATP + Thymidine <=> ADP + dTMP (R01567, EC 2.7.1.21). Catalysed by thymidine kinase: N597_04330.
  Thymidine <=> dTMP. dTMP + H2O <=> Thymidine + Orthophosphate (R01569, EC 3.1.3.-). Catalysed by pyrimidine 5'-nucleotidase: N597_04610.
  Biotin <=> Biotinyl-5'-AMP. ATP + Biotin <=> Diphosphate + Biotinyl-5'-AMP (R01074, EC 6.3.4.15). Catalysed by BirA family transcriptional regulator, biotin operon repressor / biotin---[acetyl-CoA-carboxylase] ligase: N597_03180.
  Biotinyl-5'-AMP <=> Holo-[carboxylase]. Biotinyl-5'-AMP + Apo-[carboxylase] <=> AMP + Holo-[carboxylase] (R05145, EC 6.3.4.15). Catalysed by BirA family transcriptional regulator, biotin operon repressor / biotin---[acetyl-CoA-carboxylase] ligase: N597_03180.
  HCO3- <=> CO2. HCO3- + H+ <=> CO2 + H2O (R10092, EC 4.2.1.1). Catalysed by carbonic anhydrase: N597_08330.

The pathway described above: Metabolic pathways - Streptococcus ilei I-P16
KEGG pathway sip01100
